Metabolic pathways - Moraxella sp. K23 (part 3 of 4)
KEGG pathway morx01100
Organism: Moraxella sp. K23 (Prokaryotes > Bacteria > other Gammaproteobacteria > Moraxella)
The steps and any description are KEGG's general ones. This genome's genes are matched to them by orthology.
Only part of this genome's gene assignments is listed here.

[Adenine ribonucleotide degradation, AMP => Urate (module M00958, partly present)]
(2) IMP <=> Inosine. IMP + H2O <=> Inosine + Orthophosphate (R01126, EC 3.1.3.5). Catalysed by 5'-nucleotidase / UDP-sugar diphosphatase: nadN (MOXK23_19370).
(3) From the substrate of step 1: AMP <=> Adenosine. AMP + H2O <=> Adenosine + Orthophosphate (R00183, EC 3.1.3.5). Catalysed by 5'-nucleotidase / UDP-sugar diphosphatase: nadN.
(4) Adenosine <=> Inosine. Adenosine + H2O <=> Inosine + Ammonia (R01560, EC 3.5.4.4). Catalysed by purine-nucleoside/S-methyl-5'-thioadenosine phosphorylase / adenosine deaminase: pgeF (MOXK23_10460).
(5) Inosine <=> Hypoxanthine. Inosine + Orthophosphate <=> Hypoxanthine + alpha-D-Ribose 1-phosphate (R01863, EC 2.4.2.1). Catalysed by purine-nucleoside/S-methyl-5'-thioadenosine phosphorylase / adenosine deaminase: pgeF.
(6) Hypoxanthine <=> Xanthine. Hypoxanthine + NAD+ + H2O <=> Xanthine + NADH + H+ (R01768, EC 1.17.1.4). Catalysed by xanthine dehydrogenase YagS FAD-binding subunit: MOXK23_01050; xanthine dehydrogenase large subunit: xdhB (MOXK23_22090).
(7) Xanthine <=> Urate. Xanthine + NAD+ + H2O <=> Urate + NADH + H+ (R02103, EC 1.17.1.4). Catalysed by xanthine dehydrogenase YagS FAD-binding subunit: MOXK23_01050; xanthine dehydrogenase large subunit: xdhB.

[Ubiquinone biosynthesis, prokaryotes, chorismate (+ polyprenyl-PP) => ubiquinol (module M00117, partly present)]
(1) Chorismate <=> 4-Hydroxybenzoate. Reaction R01302.
(2) 4-Hydroxybenzoate + all-trans-Polyprenyl diphosphate <=> 4-Hydroxy-3-polyprenylbenzoate. all-trans-Polyprenyl diphosphate + 4-Hydroxybenzoate <=> 4-Hydroxy-3-polyprenylbenzoate + Diphosphate (R05000, EC 2.5.1.39). Catalysed by 4-hydroxybenzoate polyprenyltransferase: ubiA (MOXK23_04100).
(3) 4-Hydroxy-3-polyprenylbenzoate <=> 2-Polyprenylphenol. Reaction R04985.
(4) 2-Polyprenylphenol <=> 2-Polyprenyl-6-hydroxyphenol. Reaction R08768.
(5) 2-Polyprenyl-6-hydroxyphenol <=> 2-Polyprenyl-6-methoxyphenol. 2-Polyprenyl-6-hydroxyphenol + S-Adenosyl-L-methionine <=> 2-Polyprenyl-6-methoxyphenol + S-Adenosyl-L-homocysteine (R08769, EC 2.1.1.222). Catalysed by 2-polyprenyl-6-hydroxyphenyl methylase / 3-demethylubiquinone-9 3-methyltransferase: ubiG (MOXK23_20310).
(6) 2-Polyprenyl-6-methoxyphenol <=> 2-Methoxy-6-all-trans-polyprenyl-1,4-benzoquinol. 2-Polyprenyl-6-methoxyphenol + Oxygen <=> 2-Methoxy-6-all-trans-polyprenyl-1,4-benzoquinol + H2O (R12658, EC 1.14.13.-). Catalysed by 2-octaprenyl-6-methoxyphenol hydroxylase: ubiH (MOXK23_16190).
(7) 2-Methoxy-6-all-trans-polyprenyl-1,4-benzoquinol <=> 5-Methoxy-2-methyl-3-(all-trans-polyprenyl)benzene-1,4-diol. S-Adenosyl-L-methionine + 2-Methoxy-6-all-trans-polyprenyl-1,4-benzoquinol <=> S-Adenosyl-L-homocysteine + 5-Methoxy-2-methyl-3-(all-trans-polyprenyl)benzene-1,4-diol (R09737, EC 2.1.1.201). Catalysed by demethylmenaquinone methyltransferase / 2-methoxy-6-polyprenyl-1,4-benzoquinol methylase: ubiE (MOXK23_09860).
(8) 5-Methoxy-2-methyl-3-(all-trans-polyprenyl)benzene-1,4-diol <=> 3-Demethylubiquinol. Reaction R12067.
(9) 3-Demethylubiquinol <=> Ubiquinol. S-Adenosyl-L-methionine + 3-Demethylubiquinol <=> S-Adenosyl-L-homocysteine + Ubiquinol (R12657, EC 2.1.1.64). Catalysed by 2-polyprenyl-6-hydroxyphenyl methylase / 3-demethylubiquinone-9 3-methyltransferase: ubiG.

[Pyridoxal phosphate biosynthesis, erythrose-4P => pyridoxal-P (module M00124, partly present)]
(1) D-Erythrose 4-phosphate <=> 4-Phospho-D-erythronate. Reaction R01825.
(2) 4-Phospho-D-erythronate <=> 2-Oxo-3-hydroxy-4-phosphobutanoate. Reaction R04210.
(3) 2-Oxo-3-hydroxy-4-phosphobutanoate <=> O-Phospho-4-hydroxy-L-threonine. O-Phospho-4-hydroxy-L-threonine + 2-Oxoglutarate <=> 2-Oxo-3-hydroxy-4-phosphobutanoate + L-Glutamate (R05085, EC 2.6.1.52). Catalysed by phosphoserine aminotransferase: serC.
(4) O-Phospho-4-hydroxy-L-threonine <=> 2-Amino-3-oxo-4-phosphonooxybutyrate. O-Phospho-4-hydroxy-L-threonine + NAD+ <=> 2-Amino-3-oxo-4-phosphonooxybutyrate + NADH + H+ (R05681, EC 1.1.1.262). Catalysed by 4-hydroxythreonine-4-phosphate dehydrogenase: pdxA (MOXK23_07800).
(5) 2-Amino-3-oxo-4-phosphonooxybutyrate <=> 3-Amino-2-oxopropyl phosphate. 2-Amino-3-oxo-4-phosphonooxybutyrate <=> 3-Amino-2-oxopropyl phosphate + CO2 (R07406, EC 1.1.1.262). Catalysed by 4-hydroxythreonine-4-phosphate dehydrogenase: pdxA.
(6) 3-Amino-2-oxopropyl phosphate <=> Pyridoxine phosphate. 3-Amino-2-oxopropyl phosphate + 1-Deoxy-D-xylulose 5-phosphate <=> Pyridoxine phosphate + Orthophosphate + 2 H2O (R05838, EC 2.6.99.2). Catalysed by pyridoxine 5-phosphate synthase: pdxJ (MOXK23_18750).
(7) Pyridoxine phosphate <=> Pyridoxal phosphate. Pyridoxine phosphate + Oxygen <=> Hydrogen peroxide + Pyridoxal phosphate (R00278, EC 1.4.3.5). Catalysed by pyridoxamine 5'-phosphate oxidase: pdxH (MOXK23_10650).

[Ornithine-ammonia cycle (module M00978, partly present)]
(1) Ammonia <=> L-Glutamine. ATP + L-Glutamate + Ammonia <=> ADP + Orthophosphate + L-Glutamine (R00253, EC 6.3.1.2). Catalysed by glutamine synthetase: glnA (MOXK23_11770).
(2) L-Glutamine <=> Carbamoyl phosphate. 2 ATP + L-Glutamine + HCO3- + H2O <=> 2 ADP + Orthophosphate + L-Glutamate + Carbamoyl phosphate (R00575, EC 6.3.5.5). Catalysed by carbamoyl-phosphate synthase large subunit: carB (MOXK23_16240); carbamoyl-phosphate synthase small subunit: carA (MOXK23_16210).
(3) Carbamoyl phosphate <=> L-Citrulline. Reaction R01398 (argF), as in step 1 of module M00844.
(4) L-Citrulline <=> N-(L-Arginino)succinate. Reaction R01954 (argG), as in step 2 of module M00844.
(5) N-(L-Arginino)succinate <=> L-Arginine. Reaction R01086 (argH), as in step 3 of module M00844.
(6) L-Arginine <=> CO2 + Ammonia. Reaction R13308.

[NAD biosynthesis, aspartate => quinolinate => NAD (module M00115, partly present)]
(1) L-Aspartate <=> Iminoaspartate. L-Aspartate + Oxygen <=> Iminoaspartate + Hydrogen peroxide (R00481, EC 1.4.3.16). Catalysed by L-aspartate oxidase: nadB (MOXK23_16360).
(2) Iminoaspartate <=> Quinolinate. Quinolinate + 2 H2O + Orthophosphate <=> Iminoaspartate + Glycerone phosphate (R04292, EC 2.5.1.72). Catalysed by quinolinate synthase: nadA (MOXK23_14460).
(3) Quinolinate <=> Nicotinate D-ribonucleotide. Nicotinate D-ribonucleotide + Diphosphate + CO2 <=> Quinolinate + 5-Phospho-alpha-D-ribose 1-diphosphate (R03348, EC 2.4.2.19). Catalysed by nicotinate-nucleotide pyrophosphorylase (carboxylating): nadC (MOXK23_16650).
(4) Nicotinate D-ribonucleotide <=> Deamino-NAD+. ATP + Nicotinate D-ribonucleotide <=> Diphosphate + Deamino-NAD+ (R03005, EC 2.7.7.1). Catalysed by HTH-type transcriptional regulator, transcriptional repressor of NAD biosynthesis genes: nadR (MOXK23_14220).
(5) Deamino-NAD+ <=> NAD+. Reaction R00189 or R00257.

[Molybdenum cofactor biosynthesis, GTP => molybdenum cofactor (module M00880, partly present)]
(1) GTP <=> (8S)-3',8-Cyclo-7,8-dihydroguanosine 5'-triphosphate. GTP + S-Adenosyl-L-methionine + Reduced acceptor <=> (8S)-3',8-Cyclo-7,8-dihydroguanosine 5'-triphosphate + 5'-Deoxyadenosine + L-Methionine + Acceptor (R09394, EC 4.1.99.22). Catalysed by GTP 3',8-cyclase: moaA (MOXK23_01100).
(2) (8S)-3',8-Cyclo-7,8-dihydroguanosine 5'-triphosphate <=> Precursor Z. (8S)-3',8-Cyclo-7,8-dihydroguanosine 5'-triphosphate + H2O <=> Precursor Z + Diphosphate (R11372, EC 4.6.1.17). Catalysed by cyclic pyranopterin monophosphate synthase: moaC (MOXK23_01110).
(3) Precursor Z <=> Molybdopterin. Precursor Z + 2 Thiocarboxy-[sulfur-carrier protein] <=> Molybdopterin + 2 Sulfur-carrier protein (R09395, EC 2.8.1.12). Catalysed by molybdopterin synthase catalytic subunit: MOXK23_01130.
(4) Molybdopterin <=> Adenylated molybdopterin. ATP + Molybdopterin <=> Diphosphate + Adenylated molybdopterin (R09726, EC 2.7.7.75). Catalysed by molybdopterin adenylyltransferase: moaB (MOXK23_15290).
(5) Adenylated molybdopterin <=> Molybdoenzyme molybdenum cofactor. Reaction R09735.

[C1-unit interconversion, prokaryotes (module M00140, partly present)]
(1) Tetrahydrofolate <=> 5,10-Methylenetetrahydrofolate. 5,10-Methylenetetrahydrofolate + Glycine + H2O <=> Tetrahydrofolate + L-Serine (R00945, EC 2.1.2.1). Catalysed by glycine hydroxymethyltransferase: MOXK23_16970.
(2) 5,10-Methylenetetrahydrofolate <=> 5,10-Methenyltetrahydrofolate. 5,10-Methylenetetrahydrofolate + NADP+ <=> 5,10-Methenyltetrahydrofolate + NADPH (R01220, EC 1.5.1.5). Catalysed by methylenetetrahydrofolate dehydrogenase (NADP+) / methenyltetrahydrofolate cyclohydrolase: folD (MOXK23_06670).
(3) 5,10-Methenyltetrahydrofolate <=> 10-Formyltetrahydrofolate. 5,10-Methenyltetrahydrofolate + H2O <=> 10-Formyltetrahydrofolate + H+ (R01655, EC 3.5.4.9). Catalysed by methylenetetrahydrofolate dehydrogenase (NADP+) / methenyltetrahydrofolate cyclohydrolase: folD.
(4) 10-Formyltetrahydrofolate <=> Tetrahydrofolate. Reaction R00943.

[Isoleucine biosynthesis, pyruvate => 2-oxobutanoate (module M00535, partly present)]
(1) Pyruvate <=> (R)-2-Methylmalate. Reaction R07399.
(2) (R)-2-Methylmalate <=> 2-Methylmaleate. (R)-2-Methylmalate <=> 2-Methylmaleate + H2O (R03896, EC 4.2.1.35). Catalysed by 3-isopropylmalate/(R)-2-methylmalate dehydratase large subunit: leuC_1, leuC_2; 3-isopropylmalate/(R)-2-methylmalate dehydratase small subunit: leuD_1, leuD_2.
(3) 2-Methylmaleate <=> D-erythro-3-Methylmalate. 2-Methylmaleate + H2O <=> D-erythro-3-Methylmalate (R03898, EC 4.2.1.35). Catalysed by 3-isopropylmalate/(R)-2-methylmalate dehydratase large subunit: leuC_1, leuC_2; 3-isopropylmalate/(R)-2-methylmalate dehydratase small subunit: leuD_1, leuD_2.
(4) D-erythro-3-Methylmalate <=> 2-Oxobutanoate. 2-Oxobutanoate + CO2 + NADH + H+ <=> D-erythro-3-Methylmalate + NAD+ (R00994, EC 1.1.1.85). Catalysed by 3-isopropylmalate dehydrogenase: leuB.

[Ketone body biosynthesis, acetyl-CoA => acetoacetate/3-hydroxybutyrate/acetone (module M00088, partly present)]
(1) Acetyl-CoA <=> Acetoacetyl-CoA. Reaction R00238 (MOXK23_03420, fadA), as in step 28 of module M00087.
(2) Acetoacetyl-CoA + Acetyl-CoA <=> (S)-3-Hydroxy-3-methylglutaryl-CoA. Reaction R01978.
(3) (S)-3-Hydroxy-3-methylglutaryl-CoA <=> Acetoacetate + Acetyl-CoA. (S)-3-Hydroxy-3-methylglutaryl-CoA <=> Acetyl-CoA + Acetoacetate (R01360, EC 4.1.3.4). Catalysed by hydroxymethylglutaryl-CoA lyase: MOXK23_20180.
(4) Acetoacetate <=> (R)-3-Hydroxybutanoate. Reaction R01361.
(5) From the product of step 3: Acetoacetate <=> Acetone. Acetoacetate <=> Acetone + CO2 (R01366, EC 4.1.1.4). Catalysed by acetoacetate decarboxylase: MOXK23_12880.

[Guanine ribonucleotide degradation, GMP => Urate (module M00959, partly present)]
(1) GMP <=> Guanosine. GMP + H2O <=> Guanosine + Orthophosphate (R01227, EC 3.1.3.5). Catalysed by 5'-nucleotidase / UDP-sugar diphosphatase: nadN.
(2) Guanosine <=> Guanine. Guanosine + Orthophosphate <=> Guanine + alpha-D-Ribose 1-phosphate (R02147, EC 2.4.2.1). Catalysed by purine-nucleoside/S-methyl-5'-thioadenosine phosphorylase / adenosine deaminase: pgeF.
(3) Guanine <=> Xanthine. Reaction R01676.
(4) Xanthine <=> Urate. Reaction R02103 (MOXK23_01050, xdhB), as in step 7 of module M00958.

[Thiamine biosynthesis, archaea, AIR (+ NAD+) => TMP/TPP (module M00896, partly present)]
(1) Glycine + NAD+ <=> ADP-5-ethyl-4-methylthiazole-2-carboxylate. Reaction R12026.
(2) ADP-5-ethyl-4-methylthiazole-2-carboxylate <=> 2-(2-Carboxy-4-methylthiazol-5-yl)ethyl phosphate. Reaction R10711.
(3) New starting compound: Aminoimidazole ribotide <=> 4-Amino-2-methyl-5-(phosphooxymethyl)pyrimidine. Aminoimidazole ribotide + S-Adenosyl-L-methionine <=> 4-Amino-2-methyl-5-(phosphooxymethyl)pyrimidine + 5'-Deoxyadenosine + L-Methionine + Formate + CO (R03472, EC 4.1.99.17). Catalysed by phosphomethylpyrimidine synthase: thiC (MOXK23_20960).
(4) 4-Amino-2-methyl-5-(phosphooxymethyl)pyrimidine <=> 4-Amino-5-hydroxymethyl-2-methylpyrimidine diphosphate. Reaction R04509.
(5) 4-Amino-5-hydroxymethyl-2-methylpyrimidine diphosphate + 2-(2-Carboxy-4-methylthiazol-5-yl)ethyl phosphate <=> Thiamin monophosphate. 4-Amino-5-hydroxymethyl-2-methylpyrimidine diphosphate + 2-(2-Carboxy-4-methylthiazol-5-yl)ethyl phosphate <=> Thiamin monophosphate + Diphosphate + CO2 (R10712, EC 2.5.1.3). Catalysed by thiamine-phosphate pyrophosphorylase: thiE (MOXK23_09200).
(6) Thiamin monophosphate <=> Thiamin diphosphate. ATP + Thiamin monophosphate <=> ADP + Thiamin diphosphate (R00617, EC 2.7.4.16). Catalysed by thiamine-monophosphate kinase: thiL (MOXK23_18960).

[Methionine degradation (module M00035, partly present)]
(1) L-Methionine <=> S-Adenosyl-L-methionine. Orthophosphate + Diphosphate + S-Adenosyl-L-methionine <=> ATP + L-Methionine + H2O (R00177, EC 2.5.1.6). Catalysed by S-adenosylmethionine synthetase: metK (MOXK23_07440).
(2) S-Adenosyl-L-methionine <=> S-Adenosyl-L-homocysteine. Reaction R04858.
(3) S-Adenosyl-L-homocysteine <=> L-Homocysteine. S-Adenosyl-L-homocysteine + H2O <=> Adenosine + L-Homocysteine (R00192, EC 3.13.2.1). Catalysed by adenosylhomocysteinase: ahcY (MOXK23_12100).
(4) L-Serine + L-Homocysteine <=> L-Cystathionine. Reaction R01290.

[Acylglycerol degradation (module M00098, partly present)]
(1) Triacylglycerol <=> 1,2-Diacyl-sn-glycerol. Triacylglycerol + H2O <=> 1,2-Diacyl-sn-glycerol + Fatty acid (R02250, EC 3.1.1.3). Catalysed by triacylglycerol lipase: lipA_1 (MOXK23_03910).
(2) 1,2-Diacyl-sn-glycerol <=> 1-Acylglycerol. 1,2-Diacyl-sn-glycerol + H2O <=> 1-Acylglycerol + Fatty acid (R02687, EC 3.1.1.3). Catalysed by triacylglycerol lipase: lipA_1.
(3) 1-Acylglycerol <=> Glycerol. Reaction R01351.

[Further reactions]
- Acetyl-CoA <=> Malonyl-CoA. ATP + Acetyl-CoA + HCO3- <=> ADP + Orthophosphate + Malonyl-CoA (R00742, EC 6.4.1.2). Catalysed by acetyl-CoA carboxylase, biotin carboxylase subunit: accC (MOXK23_10300); acetyl-CoA carboxylase carboxyl transferase subunit beta: accD (MOXK23_14720); acetyl-CoA carboxylase biotin carboxyl carrier protein: accB (MOXK23_10290).
- 3-Hydroxypropionyl-CoA <=> Propenoyl-CoA. 3-Hydroxypropionyl-CoA <=> Propenoyl-CoA + H2O (R03045, EC 4.2.1.17). Catalysed by 3-hydroxyacyl-CoA dehydrogenase / enoyl-CoA hydratase / 3-hydroxybutyryl-CoA epimerase: MOXK23_02790; 3-hydroxyacyl-CoA dehydrogenase / enoyl-CoA hydratase / 3-hydroxybutyryl-CoA epimerase / enoyl-CoA isomerase: fadB.
- Malonyl-CoA + Acyl-carrier protein <=> Malonyl-[acyl-carrier protein]. Malonyl-CoA + Acyl-carrier protein <=> CoA + Malonyl-[acyl-carrier protein] (R01626, EC 2.3.1.39). Catalysed by [acyl-carrier-protein] S-malonyltransferase: fabD (MOXK23_01790).
- 3-Oxo-OPC8-CoA <=> OPC6-CoA. OPC6-CoA + Acetyl-CoA <=> CoA + 3-Oxo-OPC8-CoA (R07891, EC 2.3.1.16). Catalysed by acetyl-CoA acyltransferase: fadA.
- 3-Oxo-OPC6-CoA <=> OPC4-CoA. OPC4-CoA + Acetyl-CoA <=> CoA + 3-Oxo-OPC6-CoA (R07895, EC 2.3.1.16). Catalysed by acetyl-CoA acyltransferase: fadA.
- 3-Oxo-OPC4-CoA <=> (+)-7-Isojasmonic acid CoA. (+)-7-Isojasmonic acid CoA + Acetyl-CoA <=> CoA + 3-Oxo-OPC4-CoA (R07899, EC 2.3.1.16). Catalysed by acetyl-CoA acyltransferase: fadA.
- Phosphoenolpyruvate <=> Oxaloacetate. Orthophosphate + Oxaloacetate <=> H2O + Phosphoenolpyruvate + CO2 (R00345, EC 4.1.1.31). Catalysed by phosphoenolpyruvate carboxylase: ppc (MOXK23_11310).
- 2-Oxoglutarate <=> L-Glutamate. L-Glutamate + NADP+ + H2O <=> 2-Oxoglutarate + Ammonia + NADPH + H+ (R00248, EC 1.4.1.13, 1.4.1.4). Catalysed by glutamate dehydrogenase (NADP+): gdhA (MOXK23_21040); glutamate synthase (NADPH) large chain: gltB (MOXK23_14500).
- 6-(Hydroxymethyl)-7,8-dihydropterin <=> 6-Hydroxymethyl-7,8-dihydropterin diphosphate. ATP + 6-(Hydroxymethyl)-7,8-dihydropterin <=> AMP + 6-Hydroxymethyl-7,8-dihydropterin diphosphate (R03503, EC 2.7.6.3). Catalysed by 2-amino-4-hydroxy-6-hydroxymethyldihydropteridine diphosphokinase: folK (MOXK23_20420).
- 6-(Hydroxymethyl)-7,8-dihydropterin <=> Dihydropteroate. 6-(Hydroxymethyl)-7,8-dihydropterin + 4-Aminobenzoate <=> Dihydropteroate + H2O (R03066, EC 2.5.1.15). Catalysed by dihydropteroate synthase: folP (MOXK23_16450).
- 6-Hydroxymethyl-7,8-dihydropterin diphosphate <=> Dihydropteroate. 6-Hydroxymethyl-7,8-dihydropterin diphosphate + 4-Aminobenzoate <=> Diphosphate + Dihydropteroate (R03067, EC 2.5.1.15). Catalysed by dihydropteroate synthase: folP.
- Dihydropteroate <=> Dihydrofolate. ATP + Dihydropteroate + L-Glutamate <=> ADP + Orthophosphate + Dihydrofolate (R02237, EC 6.3.2.12, 6.3.2.17). Catalysed by dihydrofolate synthase / folylpolyglutamate synthase: folC (MOXK23_14710).
- 5'-Methylthioadenosine <=> S-Methyl-5-thio-D-ribose 1-phosphate. 5'-Methylthioadenosine + Orthophosphate <=> Adenine + S-Methyl-5-thio-D-ribose 1-phosphate (R01402, EC 2.4.2.28). Catalysed by purine-nucleoside/S-methyl-5'-thioadenosine phosphorylase / adenosine deaminase: pgeF.
- 4-Methylthio-2-oxobutanoic acid <=> L-Methionine. 4-Methylthio-2-oxobutanoic acid + L-Glutamate <=> L-Methionine + 2-Oxoglutarate (R07396, EC 2.6.1.57). Catalysed by aromatic-amino-acid transaminase: MOXK23_09290.
- 5-Oxopentanoate <=> Glutarate. 5-Oxopentanoate + NAD+ + H2O <=> Glutarate + NADH + H+ (R02401, EC 1.2.1.20). Catalysed by succinate-semialdehyde dehydrogenase / glutarate-semialdehyde dehydrogenase: MOXK23_12640.
- L-Lysine <=> D-Lysine (R00460, EC 5.1.1.10). Catalysed by amino-acid racemase: alr_2 (MOXK23_07990).
- alpha-D-Glucose 6-phosphate <=> beta-D-Glucose 6-phosphate (R02739, EC 5.3.1.9). Catalysed by glucose-6-phosphate isomerase: pgi.
- Malonyl-[acp] methyl ester <=> 3-Ketoglutaryl-[acp] methyl ester. Malonyl-[acp] methyl ester + Malonyl-[acyl-carrier protein] <=> 3-Ketoglutaryl-[acp] methyl ester + CO2 + Acyl-carrier protein (R10115, EC 2.3.1.179, 2.3.1.41). Catalysed by 3-oxoacyl-[acyl-carrier-protein] synthase I: fabB; 3-oxoacyl-[acyl-carrier-protein] synthase II: fabF.
- 3-Hydroxyglutaryl-[acp] methyl ester <=> Enoylglutaryl-[acp] methyl ester. 3-Hydroxyglutaryl-[acp] methyl ester <=> Enoylglutaryl-[acp] methyl ester + H2O (R10117, EC 4.2.1.59). Catalysed by 3-hydroxyacyl-[acyl-carrier-protein] dehydratase: fabZ.
- Glutaryl-[acp] methyl ester <=> 3-Ketopimeloyl-[acp] methyl ester. Glutaryl-[acp] methyl ester + Malonyl-[acyl-carrier protein] <=> 3-Ketopimeloyl-[acp] methyl ester + CO2 + Acyl-carrier protein (R10119, EC 2.3.1.179, 2.3.1.41). Catalysed by 3-oxoacyl-[acyl-carrier-protein] synthase I: fabB; 3-oxoacyl-[acyl-carrier-protein] synthase II: fabF.
- 3-Hydroxypimeloyl-[acp] methyl ester <=> Enoylpimeloyl-[acp] methyl ester. 3-Hydroxypimeloyl-[acp] methyl ester <=> Enoylpimeloyl-[acp] methyl ester + H2O (R10121, EC 4.2.1.59). Catalysed by 3-hydroxyacyl-[acyl-carrier-protein] dehydratase: fabZ.
- GTP <=> 2,5-Diamino-6-(5-phospho-D-ribosylamino)pyrimidin-4(3H)-one. GTP + 4 H2O <=> Formate + 2,5-Diamino-6-(5-phospho-D-ribosylamino)pyrimidin-4(3H)-one + 2 Orthophosphate (R00425, EC 3.5.4.25). Catalysed by GTP cyclohydrolase II: ribA (MOXK23_03970); 3,4-dihydroxy 2-butanone 4-phosphate synthase / GTP cyclohydrolase II: ribBA (MOXK23_00910).
- 2,5-Diamino-6-(5-phospho-D-ribosylamino)pyrimidin-4(3H)-one <=> 5-Amino-6-(5'-phosphoribosylamino)uracil. 2,5-Diamino-6-(5-phospho-D-ribosylamino)pyrimidin-4(3H)-one + H2O <=> 5-Amino-6-(5'-phosphoribosylamino)uracil + Ammonia (R03459, EC 3.5.4.26). Catalysed by diaminohydroxyphosphoribosylaminopyrimidine deaminase / 5-amino-6-(5-phosphoribosylamino)uracil reductase: ribD (MOXK23_21140).
- 5-Amino-6-(5'-phosphoribosylamino)uracil <=> 5-Amino-6-(5'-phospho-D-ribitylamino)uracil. 5-Amino-6-(5'-phospho-D-ribitylamino)uracil + NADP+ <=> 5-Amino-6-(5'-phosphoribosylamino)uracil + NADPH + H+ (R03458, EC 1.1.1.193). Catalysed by diaminohydroxyphosphoribosylaminopyrimidine deaminase / 5-amino-6-(5-phosphoribosylamino)uracil reductase: ribD.
- D-Ribulose 5-phosphate <=> L-3,4-Dihydroxybutan-2-one 4-phosphate. D-Ribulose 5-phosphate <=> L-3,4-Dihydroxybutan-2-one 4-phosphate + Formate (R07281, EC 4.1.99.12). Catalysed by 3,4-dihydroxy 2-butanone 4-phosphate synthase / GTP cyclohydrolase II: ribBA.
- 5-Amino-6-(1-D-ribitylamino)uracil + L-3,4-Dihydroxybutan-2-one 4-phosphate <=> 6,7-Dimethyl-8-(D-ribityl)lumazine. 5-Amino-6-(1-D-ribitylamino)uracil + L-3,4-Dihydroxybutan-2-one 4-phosphate <=> 6,7-Dimethyl-8-(D-ribityl)lumazine + 2 H2O + Orthophosphate (R04457, EC 2.5.1.78). Catalysed by 6,7-dimethyl-8-ribityllumazine synthase: ribE (MOXK23_18980).
- 1,4-Dihydroxy-2-naphthoate + all-trans-Polyprenyl diphosphate <=> Demethylmenaquinol. all-trans-Polyprenyl diphosphate + 1,4-Dihydroxy-2-naphthoate <=> Demethylmenaquinol + Diphosphate + CO2 (R10757, EC 2.5.1.74). Catalysed by 1,4-dihydroxy-2-naphthoate polyprenyltransferase: menA (MOXK23_01550).
- Demethylmenaquinol <=> Menaquinol. Demethylmenaquinol + S-Adenosyl-L-methionine <=> Menaquinol + S-Adenosyl-L-homocysteine (R09736, EC 2.1.1.163). Catalysed by demethylmenaquinone methyltransferase / 2-methoxy-6-polyprenyl-1,4-benzoquinol methylase: ubiE.
- UDP-glucose <=> UDP-glucuronate. UDP-glucose + H2O + 2 NAD+ <=> UDP-glucuronate + 2 NADH + 2 H+ (R00286, EC 1.1.1.22). Catalysed by UDPglucose 6-dehydrogenase: MOXK23_20380.
- 5-Carboxy-2-pentenoyl-CoA <=> (3S)-3-Hydroxyadipyl-CoA. 5-Carboxy-2-pentenoyl-CoA + H2O <=> (3S)-3-Hydroxyadipyl-CoA (R06942, EC 4.2.1.17). Catalysed by 3-hydroxyacyl-CoA dehydrogenase / enoyl-CoA hydratase / 3-hydroxybutyryl-CoA epimerase: MOXK23_02790; 3-hydroxyacyl-CoA dehydrogenase / enoyl-CoA hydratase / 3-hydroxybutyryl-CoA epimerase / enoyl-CoA isomerase: fadB.
- (3S)-3-Hydroxyadipyl-CoA <=> 3-Oxoadipyl-CoA. (3S)-3-Hydroxyadipyl-CoA + NAD+ <=> 3-Oxoadipyl-CoA + NADH + H+ (R06941, EC 1.1.1.35). Catalysed by 3-hydroxyacyl-CoA dehydrogenase / enoyl-CoA hydratase / 3-hydroxybutyryl-CoA epimerase: MOXK23_02790; 3-hydroxyacyl-CoA dehydrogenase / enoyl-CoA hydratase / 3-hydroxybutyryl-CoA epimerase / enoyl-CoA isomerase: fadB.
- 3-Oxoadipyl-CoA <=> Succinyl-CoA. Succinyl-CoA + Acetyl-CoA <=> CoA + 3-Oxoadipyl-CoA (R00829, EC 2.3.1.16). Catalysed by acetyl-CoA acyltransferase: fadA.
- Coproporphyrin III <=> Fe-coproporphyrin III. Fe-coproporphyrin III + 2 H+ <=> Coproporphyrin III + Fe2+ (R11329, EC 4.99.1.9). Catalysed by protoporphyrin/coproporphyrin ferrochelatase: hemH.
- D-Mannose 6-phosphate <=> D-Mannose 1-phosphate (R01818, EC 5.4.2.8). Catalysed by phosphomannomutase: cpsG (MOXK23_20370).
- N-Acetyl-L-citrulline <=> L-Citrulline. N-Acetyl-L-citrulline + H2O <=> Acetate + L-Citrulline (R09107, EC 3.5.1.16). Catalysed by acetylornithine deacetylase: argE.
- Anthraniloyl-CoA <=> 2-Methylquinolin-4-ol. Anthraniloyl-CoA + 2 Malonyl-CoA <=> 2-Methylquinolin-4-ol + 3 CO2 + 3 CoA (R12049, EC 2.3.1.-). Catalysed by acyl carrier protein: acpP (MOXK23_01810).
- Indoleglycerol phosphate <=> Indole. Indoleglycerol phosphate <=> Indole + D-Glyceraldehyde 3-phosphate (R02340, EC 4.2.1.20). Catalysed by tryptophan synthase alpha chain: trpA.
- 3-Methyl-2-oxobutanoic acid <=> 2-Dehydropantoate. 5,10-Methylenetetrahydrofolate + 3-Methyl-2-oxobutanoic acid + H2O <=> Tetrahydrofolate + 2-Dehydropantoate (R01226, EC 2.1.2.11). Catalysed by 3-methyl-2-oxobutanoate hydroxymethyltransferase: panB (MOXK23_20430).
- Pantetheine 4'-phosphate <=> Dephospho-CoA. ATP + Pantetheine 4'-phosphate <=> Diphosphate + Dephospho-CoA (R03035, EC 2.7.7.3). Catalysed by pantetheine-phosphate adenylyltransferase: coaD (MOXK23_14140).
- Acetyl phosphate <=> Acetyl-CoA. Acetyl-CoA + Orthophosphate <=> CoA + Acetyl phosphate (R00230, EC 2.3.1.8). Catalysed by phosphate acetyltransferase: pta (MOXK23_04810).
- Acetate <=> Acetyl-CoA. ATP + Acetate + CoA <=> AMP + Diphosphate + Acetyl-CoA (R00235, EC 6.2.1.1). Catalysed by acetyl-CoA synthetase: acs (MOXK23_18850).
- D-Glucose 1-phosphate <=> UDP-glucose. UTP + D-Glucose 1-phosphate <=> Diphosphate + UDP-glucose (R00289, EC 2.7.7.9). Catalysed by UTP--glucose-1-phosphate uridylyltransferase: galU (MOXK23_18260).
- 5,10-Methylenetetrahydrofolate <=> 5-Methyltetrahydrofolate. 5-Methyltetrahydrofolate + NAD+ <=> 5,10-Methylenetetrahydrofolate + NADH + H+ (R07168, EC 1.5.1.54). Catalysed by methylenetetrahydrofolate reductase (NADH): metF (MOXK23_12110).
- Thiamin monophosphate <=> Thiamine. Thiamin monophosphate + H2O <=> Thiamine + Orthophosphate (R02135, EC 3.1.3.100). Catalysed by ribosome biogenesis GTPase / thiamine phosphate phosphatase: rsgA (MOXK23_06770).
- UDP-N-acetyl-alpha-D-glucosamine <=> UDP-2-acetamido-2,6-dideoxy-beta-L-arabino-hexos-4-ulose. UDP-N-acetyl-alpha-D-glucosamine <=> UDP-2-acetamido-2,6-dideoxy-beta-L-arabino-hexos-4-ulose + H2O (R09697, EC 4.2.1.115). Catalysed by UDP-N-acetylglucosamine 4,6-dehydratase: pseB (MOXK23_05330).
- N-Carbamoyl-L-aspartate <=> (S)-Dihydroorotate. (S)-Dihydroorotate + H2O <=> N-Carbamoyl-L-aspartate (R01993, EC 3.5.2.3). Catalysed by dihydroorotase: pyrC (MOXK23_06160), MOXK23_11140.
- Orotate + 5-Phospho-alpha-D-ribose 1-diphosphate <=> Orotidine 5'-phosphate. Orotidine 5'-phosphate + Diphosphate <=> Orotate + 5-Phospho-alpha-D-ribose 1-diphosphate (R01870, EC 2.4.2.10). Catalysed by orotate phosphoribosyltransferase: pyrE (MOXK23_16620).
- Orotidine 5'-phosphate <=> UMP. Orotidine 5'-phosphate <=> UMP + CO2 (R00965, EC 4.1.1.23). Catalysed by orotidine-5'-phosphate decarboxylase: pyrF (MOXK23_13270).
- Urate <=> 5-Hydroxyisourate. Urate + NADH + H+ + Oxygen <=> 5-Hydroxyisourate + NAD+ + H2O (R09514, EC 1.14.13.113). Catalysed by FAD-dependent urate hydroxylase: hpxO (MOXK23_22070).
- 5-Hydroxyisourate <=> 5-Hydroxy-2-oxo-4-ureido-2,5-dihydro-1H-imidazole-5-carboxylate. 5-Hydroxyisourate + H2O <=> 5-Hydroxy-2-oxo-4-ureido-2,5-dihydro-1H-imidazole-5-carboxylate (R06601, EC 3.5.2.17). Catalysed by 5-hydroxyisourate hydrolase: uraH (MOXK23_22050).
- (S)-Allantoin <=> Allantoate. (S)-Allantoin + H2O <=> Allantoate (R02425, EC 3.5.2.5). Catalysed by allantoinase: puuE (MOXK23_22510).
- L-Threonine <=> 2-Oxobutanoate. L-Threonine <=> 2-Oxobutanoate + Ammonia (R00996, EC 4.3.1.19). Catalysed by threonine dehydratase: ilvA (MOXK23_11680).
- L-Aspartate 4-semialdehyde <=> L-2,4-Diaminobutanoate. L-Glutamate + L-Aspartate 4-semialdehyde <=> 2-Oxoglutarate + L-2,4-Diaminobutanoate (R06977, EC 2.6.1.76). Catalysed by diaminobutyrate-2-oxoglutarate transaminase: MOXK23_01030.
- L-Tyrosine <=> 3-(4-Hydroxyphenyl)pyruvate. L-Tyrosine + 2-Oxoglutarate <=> 3-(4-Hydroxyphenyl)pyruvate + L-Glutamate (R00734, EC 2.6.1.57, 2.6.1.9). Catalysed by histidinol-phosphate aminotransferase: hisC_1, hisC_2; aromatic-amino-acid transaminase: MOXK23_09290.
- (R)-Pantoate + beta-Alanine <=> Pantothenate. ATP + (R)-Pantoate + beta-Alanine <=> AMP + Diphosphate + Pantothenate (R02473, EC 6.3.2.1). Catalysed by pantoate--beta-alanine ligase: panC (MOXK23_20440).
- O-Phospho-L-homoserine <=> L-Threonine. O-Phospho-L-homoserine + H2O <=> L-Threonine + Orthophosphate (R01466, EC 4.2.3.1). Catalysed by threonine synthase: thrC (MOXK23_21090).
- Dephospho-CoA <=> CoA. ATP + Dephospho-CoA <=> ADP + CoA (R00130, EC 2.7.1.24). Catalysed by dephospho-CoA kinase: coaE (MOXK23_18400).
- 1-Dephospho-KDO2-lipid A <=> 1-PEtN-KDO2-lipid A. Phosphatidylethanolamine + 1-Dephospho-KDO2-lipid A <=> Diacylglycerol + 1-PEtN-KDO2-lipid A (R12202, EC 2.7.8.43). Catalysed by lipid A ethanolaminephosphotransferase: MOXK23_20530.
- L-Serine <=> Pyruvate. L-Serine <=> Pyruvate + Ammonia (R00220, EC 4.3.1.19). Catalysed by threonine dehydratase: ilvA.
- 8-Amino-7-(carboxyamino)nonanoate <=> Dethiobiotin. 8-Amino-7-(carboxyamino)nonanoate + ATP <=> Dethiobiotin + ADP + Orthophosphate (R12934, EC 6.3.3.3). Catalysed by dethiobiotin synthetase: bioD.
- 3-Hydroxypropanoate <=> 3-Oxopropanoate (R13457). Catalysed by 3-hydroxypropionate dehydrogenase: MOXK23_21970.
- Sulfate <=> Adenylyl sulfate. ATP + Sulfate <=> Diphosphate + Adenylyl sulfate (R00529, EC 2.7.7.4). Catalysed by sulfate adenylyltransferase: sat (MOXK23_08900).
- UDP-alpha-D-galactose <=> UDP-glucose. UDP-glucose <=> UDP-alpha-D-galactose (R00291, EC 5.1.3.2). Catalysed by UDP-glucose 4-epimerase: galE (MOXK23_18230).
- sn-Glycerol 3-phosphate <=> 1-Acyl-sn-glycerol 3-phosphate. sn-Glycerol 3-phosphate + Acyl-CoA <=> 1-Acyl-sn-glycerol 3-phosphate + CoA (R00851, EC 2.3.1.15). Catalysed by glycerol-3-phosphate O-acyltransferase: plsB (MOXK23_00880).
- (S)-1-Pyrroline-5-carboxylate <=> L-Proline. L-Proline + NAD+ <=> (S)-1-Pyrroline-5-carboxylate + NADH + H+ (R01248, EC 1.5.1.2). Catalysed by pyrroline-5-carboxylate reductase: proC.
- 4-Amino-5-hydroxymethyl-2-methylpyrimidine diphosphate + 4-Methyl-5-(2-phosphooxyethyl)thiazole <=> Thiamin monophosphate. 4-Amino-5-hydroxymethyl-2-methylpyrimidine diphosphate + 4-Methyl-5-(2-phosphooxyethyl)thiazole <=> Diphosphate + Thiamin monophosphate (R03223, EC 2.5.1.3). Catalysed by thiamine-phosphate pyrophosphorylase: thiE.
- 3-(Methylthio)propanoyl-CoA <=> 3-(Methylthio)acryloyl-CoA. 3-(Methylthio)propanoyl-CoA + Acceptor <=> 3-(Methylthio)acryloyl-CoA + Reduced acceptor (R11130, EC 1.3.99.41). Catalysed by 3-(methylsulfanyl)propanoyl-CoA dehydrogenase: MOXK23_02110, MOXK23_12250.
- Succinate semialdehyde <=> Succinate. Succinate semialdehyde + NAD+ + H2O <=> Succinate + NADH + H+ (R00713, EC 1.2.1.16). Catalysed by succinate-semialdehyde dehydrogenase / glutarate-semialdehyde dehydrogenase: MOXK23_12640.
- Succinate semialdehyde <=> Succinate. Succinate semialdehyde + NADP+ + H2O <=> Succinate + NADPH + H+ (R00714, EC 1.2.1.16, 1.2.1.79). Catalysed by succinate-semialdehyde dehydrogenase / glutarate-semialdehyde dehydrogenase: MOXK23_12640.
- Prephenate <=> L-Arogenate. Oxaloacetate + L-Arogenate <=> L-Aspartate + Prephenate (R01731, EC 2.6.1.57). Catalysed by aromatic-amino-acid transaminase: MOXK23_09290.
- L-Ornithine <=> D-Ornithine (R00672, EC 5.1.1.10). Catalysed by amino-acid racemase: alr_2.
- L-Arogenate <=> L-Phenylalanine. L-Arogenate <=> L-Phenylalanine + H2O + CO2 (R00691, EC 4.2.1.51). Catalysed by chorismate mutase / prephenate dehydratase: pheA.
- L-Ornithine <=> Putrescine. L-Ornithine <=> Putrescine + CO2 (R00670, EC 4.1.1.17). Catalysed by ornithine decarboxylase: speF (MOXK23_15780).
- Nitrite <=> Ammonia. Ammonia + 3 NAD+ + 2 H2O <=> Nitrite + 3 NADH + 3 H+ (R00787, EC 1.7.1.15). Catalysed by nitrite reductase (NADH) large subunit: nirB (MOXK23_15250); nitrite reductase (NADH) small subunit: nirD (MOXK23_15260).
- Hexadecanoic acid <=> Palmitoyl-CoA. ATP + Hexadecanoic acid + CoA <=> AMP + Palmitoyl-CoA + Diphosphate (R01280, EC 6.2.1.3). Catalysed by long-chain-fatty-acid---CoA ligase: MOXK23_01710, MOXK23_02770.
- Ubiquinone + NADH + H+ => Ubiquinol + NAD+. Ubiquinone + NADH + H+ + 4 H+ <=> Ubiquinol + NAD+ + 4 H+ (R11945, EC 7.1.1.2). Catalysed by NADH-quinone oxidoreductase subunit A: ndhC (MOXK23_13920); NADH-quinone oxidoreductase subunit E: nuoE (MOXK23_13890); NADH-quinone oxidoreductase subunit F: nuoF (MOXK23_13880); NADH-quinone oxidoreductase subunit G: nuoG (MOXK23_13870); NADH-quinone oxidoreductase subunit H: nuoH (MOXK23_13860); NADH-quinone oxidoreductase subunit I: nuoI (MOXK23_13850); NADH-quinone oxidoreductase subunit J: nuoJ (MOXK23_13840); NADH-quinone oxidoreductase subunit K: nuoK (MOXK23_13830); NADH-quinone oxidoreductase subunit L: nuoL (MOXK23_13820); NADH-quinone oxidoreductase subunit M: nuoM (MOXK23_13810); NADH-quinone oxidoreductase subunit N: nuoN (MOXK23_13800).
- 2-Oxoadipate <=> Glutaryl-CoA. 2-Oxoadipate + CoA + NAD+ <=> Glutaryl-CoA + CO2 + NADH + H+ (R01933, EC 1.2.1.-). Catalysed by dihydrolipoyl dehydrogenase: lpdA; 2-oxoglutarate dehydrogenase E2 component (dihydrolipoamide succinyltransferase): odhB.
- Malonyl-[acyl-carrier protein] + Hexadecanoyl-[acp] <=> 3-Oxostearoyl-[acp]. Hexadecanoyl-[acp] + Malonyl-[acyl-carrier protein] <=> 3-Oxostearoyl-[acp] + Acyl-carrier protein + CO2 (R07762, EC 2.3.1.179, 2.3.1.41). Catalysed by 3-oxoacyl-[acyl-carrier-protein] synthase I: fabB; 3-oxoacyl-[acyl-carrier-protein] synthase II: fabF.
- (3R)-3-Hydroxyoctadecanoyl-[acyl-carrier protein] <=> (2E)-Octadecenoyl-[acp]. (3R)-3-Hydroxyoctadecanoyl-[acyl-carrier protein] <=> (2E)-Octadecenoyl-[acp] + H2O (R07764, EC 2.3.1.-, 4.2.1.-). Catalysed by 3-hydroxyacyl-[acyl-carrier-protein] dehydratase: fabZ.
- Pantetheine 4'-phosphate <=> Dephospho-CoA. Dephospho-CoA + H2O <=> Pantetheine 4'-phosphate + AMP (R03036, EC 3.6.1.9). Catalysed by nucleoside triphosphate diphosphatase: mazG (MOXK23_20390).
